# De Novo Triacylglycerol Biosynthesis TG(10:0/i-12:0/i-22:0) (SMP0101542, PW102582)

Organism: Mus musculus
Category: Metabolic

## Description
A triglyceride (TG, triacylglycerol, TAG, or triacylglyceride) is an ester derived from glycerol and three fatty acids. Triglycerides are the main constituents of body fat in humans and other animals, as well as vegetable fat. They are also present in the blood to enable the bidirectional transference of adipose fat and blood glucose from the liver, and are a major component of human skin oils (Wikipedia). De novo biosynthesis of triglycerides is also known as the phosphatidic acid pathway, and it is mainly associated with the liver and adipose tissue. All membrane-localized enzymes are coloured dark green in the image. First, dihydroxyacetone phosphate (or glycerone phosphate) from glycolysis is used by the cytosolic enzyme glycerol-3-phosphate dehydrogenase [NAD(+)] to synthesize sn-glycerol 3-phosphate. Second, the mitochondrial outer membrane enzyme glycerol-3-phosphate acyltransferase esterifies an acyl-group to the sn-1 position of sn-glycerol 3-phosphate to form 1-acyl-sn-glycerol 3-phosphate (lysophosphatidic acid or LPA). The next three steps are localized to the endoplasmic reticulum membrane. The enzyme 1-acyl-sn-glycerol-3-phosphate acyltransferase converts LPA into phosphatidic acid (1,2-diacyl-sn-glycerol 3-phosphate) by esterifying an acyl-group to the sn-2 position of the glycerol backbone. Next, magnesium-dependent phosphatidate phosphatase catalyzes the conversion of phosphatidic acid into diacylglycerol. Last, the enzyme diacylglycerol O-acyltransferase synthesizes triacylglycerol from diacylglycerol and a fatty acyl-CoA.

## Steps
1. NADH + Dihydroxyacetone phosphate + Hydrogen Ion => NAD + Glycerol 3-phosphate; catalysed by Glycerol-3-phosphate dehydrogenase [NAD(+)], cytoplasmic (Gpd1)
2. Decanoyl-CoA + Glycerol 3-phosphate => Coenzyme A + LPA(10:0/0:0); catalysed by Glycerol-3-phosphate acyltransferase 1, mitochondrial (Gpam)
3. Transport: LPA(10:0/0:0) [Mitochondrial Outer Membrane] => LPA(10:0/0:0) [Endoplasmic Reticulum Membrane]
4. Isododecanoyl-CoA + LPA(10:0/0:0) => Coenzyme A + PA(10:0/i-12:0); catalysed by 1-acyl-sn-glycerol-3-phosphate acyltransferase beta (Agpat2)
5. Water + PA(10:0/i-12:0) => DG(10:0/i-12:0/0:0) + Phosphate; catalysed by Phosphatidate phosphatase LPIN1 (Lpin1)
6. DG(10:0/i-12:0/0:0) + Isodocosanoyl-CoA => Coenzyme A + TG(10:0/i-12:0/i-22:0); catalysed by Diacylglycerol O-acyltransferase 1 (Dgat1)

## Linked pathways
Glycolysis via Dihydroxyacetone phosphate

## Proteins
Diacylglycerol O-acyltransferase 1 (Dgat1, Q9Z2A7); Glycerol-3-phosphate acyltransferase 1, mitochondrial (Gpam, Q61586); Phosphatidate phosphatase LPIN1 (Lpin1, Q91ZP3); 1-acyl-sn-glycerol-3-phosphate acyltransferase beta (Agpat2, Q8K3K7); Glycerol-3-phosphate dehydrogenase [NAD(+)], cytoplasmic (Gpd1, P13707)

## Metabolites
Coenzyme A; DG(10:0/i-12:0/0:0); Decanoyl-CoA; Dihydroxyacetone phosphate; Glycerol 3-phosphate; Hydrogen Ion; Isodocosanoyl-CoA; Isododecanoyl-CoA; LPA(10:0/0:0); NAD; NADH; PA(10:0/i-12:0); Phosphate; TG(10:0/i-12:0/i-22:0); Water